# Microbial metabolism in diverse environments - Xylocopilactobacillus apis
KEGG pathway xak01120
Organism: Xylocopilactobacillus apis (Prokaryotes > Bacteria > Bacilli > Xylocopilactobacillus)
The steps and any description are KEGG's general ones. This genome's genes are matched to them by orthology.
Class: Pathway map

Pentose phosphate pathway, oxidative phase, glucose-6P => ribulose-5P (module M00006, complete in this genome)
Step 1: beta-D-Glucose 6-phosphate <=> D-Glucono-1,5-lactone 6-phosphate. beta-D-Glucose 6-phosphate + NADP+ <=> D-Glucono-1,5-lactone 6-phosphate + NADPH + H+ (R02736, EC 1.1.1.363, 1.1.1.49). Catalysed by glucose-6-phosphate 1-dehydrogenase: gpd (KIMC2_13130). Alternatively: beta-D-Glucose 6-phosphate + NAD+ <=> D-Glucono-1,5-lactone 6-phosphate + NADH + H+ (R10907, EC 1.1.1.363). Catalysed by glucose-6-phosphate 1-dehydrogenase: gpd.
Step 2: D-Glucono-1,5-lactone 6-phosphate <=> 6-Phospho-D-gluconate. D-Glucono-1,5-lactone 6-phosphate + H2O <=> 6-Phospho-D-gluconate (R02035, EC 3.1.1.31). Catalysed by 6-phosphogluconolactonase: KIMC2_09230.
Step 3: 6-Phospho-D-gluconate <=> D-Ribulose 5-phosphate. 6-Phospho-D-gluconate + NADP+ <=> D-Ribulose 5-phosphate + CO2 + NADPH + H+ (R01528, EC 1.1.1.44). Catalysed by 6-phosphogluconate dehydrogenase: KIMC2_07940. Alternatively: 6-Phospho-D-gluconate + NAD+ <=> D-Ribulose 5-phosphate + CO2 + NADH + H+ (R10221, EC 1.1.1.343). Catalysed by 6-phosphogluconate dehydrogenase: KIMC2_07940.

Phosphate acetyltransferase-acetate kinase pathway, acetyl-CoA => acetate (module M00579, complete in this genome)
Step 1: Acetyl-CoA <=> Acetyl phosphate. Acetyl-CoA + Orthophosphate <=> CoA + Acetyl phosphate (R00230, EC 2.3.1.8). Catalysed by phosphate acetyltransferase: eutD (KIMC2_04000).
Step 2: Acetyl phosphate <=> Acetate. ATP + Acetate <=> ADP + Acetyl phosphate (R00315, EC 2.7.2.1). Catalysed by acetate kinase: ack2 (KIMC2_09300).

Pentose phosphate pathway (Pentose phosphate cycle) (module M00004, partly present)
Step 1: beta-D-Glucose 6-phosphate <=> D-Glucono-1,5-lactone 6-phosphate. Reaction R02736 (gpd), as in step 1 of module M00006. Alternatively: Reaction R10907 (gpd), as in step 1 of module M00006.
Step 2: D-Glucono-1,5-lactone 6-phosphate <=> 6-Phospho-D-gluconate. Reaction R02035 (KIMC2_09230), as in step 2 of module M00006.
Step 3: 6-Phospho-D-gluconate <=> D-Ribulose 5-phosphate. Reaction R01528 (KIMC2_07940), as in step 3 of module M00006. Alternatively: Reaction R10221 (KIMC2_07940), as in step 3 of module M00006.
Step 4: D-Ribulose 5-phosphate <=> D-Xylulose 5-phosphate (R01529, EC 5.1.3.1). Catalysed by ribulose-phosphate 3-epimerase: rpe_1 (KIMC2_00470), KIMC2_04840, rpe_2 (KIMC2_06530), rpe_3 (KIMC2_16110).
Step 5: From the product of step 3: D-Ribulose 5-phosphate <=> D-Ribose 5-phosphate. D-Ribose 5-phosphate <=> D-Ribulose 5-phosphate (R01056, EC 5.3.1.6). Catalysed by ribose 5-phosphate isomerase A: rpiA (KIMC2_18690); ribose 5-phosphate isomerase B: KIMC2_04830.
Step 6: D-Ribose 5-phosphate + D-Xylulose 5-phosphate <=> Sedoheptulose 7-phosphate + D-Glyceraldehyde 3-phosphate. Reaction R01641. No gene is listed for this step.
Step 7: Sedoheptulose 7-phosphate + D-Glyceraldehyde 3-phosphate <=> D-Erythrose 4-phosphate + D-Fructose 6-phosphate. Reaction R08575. No gene is listed for this step.
Step 8: D-Erythrose 4-phosphate + D-Xylulose 5-phosphate <=> D-Fructose 6-phosphate + D-Glyceraldehyde 3-phosphate. Reaction R01067. No gene is listed for this step.
Step 9: D-Fructose 6-phosphate <=> alpha-D-Glucose 6-phosphate. alpha-D-Glucose 6-phosphate <=> D-Fructose 6-phosphate (R13199, EC 5.3.1.9). Catalysed by glucose-6-phosphate isomerase: pgi (KIMC2_11990).
Step 10: alpha-D-Glucose 6-phosphate <=> beta-D-Glucose 6-phosphate (R02739, EC 5.3.1.9). Catalysed by glucose-6-phosphate isomerase: pgi.

Semi-phosphorylative Entner-Doudoroff pathway, gluconate => glycerate-3P (module M00308, partly present)
Step 1: D-Gluconic acid <=> 2-Dehydro-3-deoxy-D-gluconate. Reaction R01538. No gene is listed for this step.
Step 2: 2-Dehydro-3-deoxy-D-gluconate <=> 2-Dehydro-3-deoxy-6-phospho-D-gluconate. Reaction R01541. No gene is listed for this step.
Step 3: 2-Dehydro-3-deoxy-6-phospho-D-gluconate <=> D-Glyceraldehyde 3-phosphate + Pyruvate (R05605, EC 4.1.2.14). Catalysed by 2-dehydro-3-deoxyphosphogluconate aldolase / (4S)-4-hydroxy-2-oxoglutarate aldolase: eda-1 (KIMC2_19900).
Step 4: D-Glyceraldehyde 3-phosphate <=> 3-Phospho-D-glyceroyl phosphate. D-Glyceraldehyde 3-phosphate + Orthophosphate + NAD+ <=> 3-Phospho-D-glyceroyl phosphate + NADH + H+ (R01061, EC 1.2.1.12). Catalysed by glyceraldehyde 3-phosphate dehydrogenase (phosphorylating): KIMC2_03460.
Step 5: 3-Phospho-D-glyceroyl phosphate <=> 3-Phospho-D-glycerate. ATP + 3-Phospho-D-glycerate <=> ADP + 3-Phospho-D-glyceroyl phosphate (R01512, EC 2.7.2.3). Catalysed by phosphoglycerate kinase: pgk (KIMC2_03470).

Further reactions
- Propenoyl-CoA <=> Propanoyl-CoA. Propanoyl-CoA + NADP+ <=> Propenoyl-CoA + NADPH + H+ (R00919, EC 1.3.1.-). Catalysed by acrylyl-CoA reductase (NADPH): KIMC2_12830.
- Acetoacetyl-CoA <=> Acetyl-CoA. 2 Acetyl-CoA <=> CoA + Acetoacetyl-CoA (R00238, EC 2.3.1.9). Catalysed by acetyl-CoA C-acetyltransferase: KIMC2_13520.
- 2-Hydroxymuconate <=> gamma-Oxalocrotonate (R03966, EC 5.3.2.6). Catalysed by 4-oxalocrotonate tautomerase: KIMC2_10600.
- Acetaldehyde <=> Acetyl-CoA. Acetaldehyde + CoA + NAD+ <=> Acetyl-CoA + NADH + H+ (R00228, EC 1.2.1.10). Catalysed by acetaldehyde dehydrogenase / alcohol dehydrogenase: KIMC2_11240.
- 2-Hydroxy-5-methyl-cis,cis-muconate <=> 2-Oxo-5-methyl-cis-muconate (R05389, EC 5.3.2.6). Catalysed by 4-oxalocrotonate tautomerase: KIMC2_10600.
- D-Glyceraldehyde 3-phosphate <=> Glycerone phosphate (R01015, EC 5.3.1.1). Catalysed by triosephosphate isomerase (TIM): tpiA (KIMC2_03480).
- 5-Oxopentanoate <=> Glutarate. 5-Oxopentanoate + NAD+ + H2O <=> Glutarate + NADH + H+ (R02401, EC 1.2.1.20). Catalysed by succinate-semialdehyde dehydrogenase / glutarate-semialdehyde dehydrogenase: KIMC2_13770.
- L-Lysine <=> D-Lysine (R00460, EC 5.1.1.10). Catalysed by amino-acid racemase: KIMC2_04920.
- 2-Phospho-D-glycerate <=> Phosphoenolpyruvate. 2-Phospho-D-glycerate <=> Phosphoenolpyruvate + H2O (R00658, EC 4.2.1.11). Catalysed by enolase 1/2/3: eno1 (KIMC2_03490).
- 4-Methylbenzyl alcohol <=> p-Tolualdehyde. 4-Methylbenzyl alcohol + NAD+ <=> p-Tolualdehyde + NADH + H+ (R05282, EC 1.1.1.90). Catalysed by aryl-alcohol dehydrogenase: adhC (KIMC2_01510).
- 2-Methylbenzyl alcohol <=> 2-Methylbenzaldehyde. 2-Methylbenzyl alcohol + NAD+ <=> 2-Methylbenzaldehyde + NADH + H+ (R05348, EC 1.1.1.90). Catalysed by aryl-alcohol dehydrogenase: adhC.
- 3-Methylbenzyl alcohol <=> 3-Methylbenzaldehyde. 3-Methylbenzyl alcohol + NAD+ <=> 3-Methylbenzaldehyde + NADH + H+ (R05347, EC 1.1.1.90). Catalysed by aryl-alcohol dehydrogenase: adhC.
- Formate + Tetrahydrofolate <=> 10-Formyltetrahydrofolate. Tetrahydrofolate + Formate + ATP <=> ADP + Orthophosphate + 10-Formyltetrahydrofolate (R00943, EC 6.3.4.3). Catalysed by formate--tetrahydrofolate ligase: fhs (KIMC2_10380).
- 10-Formyltetrahydrofolate <=> 5,10-Methenyltetrahydrofolate. 5,10-Methenyltetrahydrofolate + H2O <=> 10-Formyltetrahydrofolate + H+ (R01655, EC 3.5.4.9). Catalysed by methylenetetrahydrofolate dehydrogenase (NADP+) / methenyltetrahydrofolate cyclohydrolase: folD (KIMC2_06360).
- 5,10-Methenyltetrahydrofolate <=> 5,10-Methylenetetrahydrofolate. 5,10-Methylenetetrahydrofolate + NADP+ <=> 5,10-Methenyltetrahydrofolate + NADPH (R01220, EC 1.5.1.5). Catalysed by methylenetetrahydrofolate dehydrogenase (NADP+) / methenyltetrahydrofolate cyclohydrolase: folD.
- D-Galactonate <=> 2-Dehydro-3-deoxy-D-galactonate. D-Galactonate <=> 2-Dehydro-3-deoxy-D-galactonate + H2O (R03033, EC 4.2.1.6). Catalysed by galactonate dehydratase: KIMC2_19860.
- L-Aspartate <=> 4-Phospho-L-aspartate. ATP + L-Aspartate <=> ADP + 4-Phospho-L-aspartate (R00480, EC 2.7.2.4). Catalysed by aspartate kinase: KIMC2_03890.
- 4-Phospho-L-aspartate <=> L-Aspartate 4-semialdehyde. L-Aspartate 4-semialdehyde + Orthophosphate + NADP+ <=> 4-Phospho-L-aspartate + NADPH + H+ (R02291, EC 1.2.1.11). Catalysed by aspartate-semialdehyde dehydrogenase: asd (KIMC2_03970).
- Ascorbate <=> L-Ascorbate 6-phosphate. Protein N(pi)-phospho-L-histidine + Ascorbate <=> Protein histidine + L-Ascorbate 6-phosphate (R07671, EC 2.7.1.194). Catalysed by ascorbate PTS system EIIB component: KIMC2_19940; ascorbate PTS system EIIC component: KIMC2_19930.
- D-arabino-Hex-3-ulose 6-phosphate <=> D-Fructose 6-phosphate (R05339, EC 5.3.1.27). Catalysed by 6-phospho-3-hexuloisomerase: hxlB (KIMC2_16050).
- D-Fructose 6-phosphate <=> D-Fructose 1,6-bisphosphate. ATP + D-Fructose 6-phosphate <=> ADP + D-Fructose 1,6-bisphosphate (R00756, EC 2.7.1.11). Catalysed by 6-phosphofructokinase 1: pfkA (KIMC2_11130).
- Benzyl alcohol <=> Benzaldehyde. Benzyl alcohol + NAD+ <=> Benzaldehyde + NADH + H+ (R01763, EC 1.1.1.90). Catalysed by aryl-alcohol dehydrogenase: adhC.
- Pyruvate <=> Phosphoenolpyruvate. ATP + Pyruvate <=> ADP + Phosphoenolpyruvate (R00200, EC 2.7.1.40). Catalysed by pyruvate kinase: KIMC2_11120.
- Pyruvate <=> Acetyl-CoA. Acetyl-CoA + Formate <=> CoA + Pyruvate (R00212, EC 2.3.1.54). Catalysed by formate C-acetyltransferase: KIMC2_09180.
- Succinate semialdehyde <=> Succinate. Succinate semialdehyde + NAD+ + H2O <=> Succinate + NADH + H+ (R00713, EC 1.2.1.16). Catalysed by succinate-semialdehyde dehydrogenase / glutarate-semialdehyde dehydrogenase: KIMC2_13770.
- Succinate semialdehyde <=> Succinate. Succinate semialdehyde + NADP+ + H2O <=> Succinate + NADPH + H+ (R00714, EC 1.2.1.16, 1.2.1.79). Catalysed by succinate-semialdehyde dehydrogenase / glutarate-semialdehyde dehydrogenase: KIMC2_13770.
- 3-Phospho-D-glycerate <=> 3-Phosphonooxypyruvate. 3-Phospho-D-glycerate + NAD+ <=> 3-Phosphonooxypyruvate + NADH + H+ (R01513, EC 1.1.1.95). Catalysed by D-3-phosphoglycerate dehydrogenase / 2-oxoglutarate reductase: serA (KIMC2_12880).
- D-Fructose 6-phosphate <=> D-Erythrose 4-phosphate. D-Fructose 6-phosphate + Orthophosphate <=> Acetyl phosphate + D-Erythrose 4-phosphate + H2O (R00761, EC 4.1.2.22). Catalysed by xylulose-5-phosphate/fructose-6-phosphate phosphoketolase: KIMC2_11320.
- D-Ribose 5-phosphate <=> 5-Phospho-alpha-D-ribose 1-diphosphate. ATP + D-Ribose 5-phosphate <=> AMP + 5-Phospho-alpha-D-ribose 1-diphosphate (R01049, EC 2.7.6.1). Catalysed by ribose-phosphate pyrophosphokinase: prs (KIMC2_09170).
- 2-Phospho-D-glycerate <=> 3-Phospho-D-glycerate (R01518, EC 5.4.2.11). Catalysed by 2,3-bisphosphoglycerate-dependent phosphoglycerate mutase: gpmA1 (KIMC2_15720), gpmA (KIMC2_21040).
- alpha-D-Glucose 6-phosphate <=> beta-D-Fructose 6-phosphate (R02740, EC 5.3.1.9). Catalysed by glucose-6-phosphate isomerase: pgi.
- L-Aspartate 4-semialdehyde <=> (2S,4S)-4-Hydroxy-2,3,4,5-tetrahydrodipicolinate. L-Aspartate 4-semialdehyde + Pyruvate <=> (2S,4S)-4-Hydroxy-2,3,4,5-tetrahydrodipicolinate + H2O (R10147, EC 4.3.3.7). Catalysed by 4-hydroxy-tetrahydrodipicolinate synthase: dapA (KIMC2_03930).
- Ammonia <=> L-Glutamine. ATP + L-Glutamate + Ammonia <=> ADP + Orthophosphate + L-Glutamine (R00253, EC 6.3.1.2). Catalysed by glutamine synthetase: KIMC2_08850.
- 3'-Phosphoadenylyl sulfate <=> Adenylyl sulfate. 3'-Phosphoadenylyl sulfate + H2O <=> Adenylyl sulfate + Orthophosphate (R00508, EC 3.1.3.7). Catalysed by bifunctional oligoribonuclease and PAP phosphatase NrnA: KIMC2_13120.
- Carbamoyl phosphate <=> Ammonia + CO2. ATP + Ammonia + HCO3- <=> ADP + Carbamoyl phosphate + H2O (R00150, EC 2.7.2.2). Catalysed by carbamate kinase: arcC1 (KIMC2_14840).
- D-Glucose 1-phosphate <=> UDP-glucose. UTP + D-Glucose 1-phosphate <=> Diphosphate + UDP-glucose (R00289, EC 2.7.7.9). Catalysed by UTP--glucose-1-phosphate uridylyltransferase: KIMC2_08990.
- (R)-Lactate <=> Pyruvate. (R)-Lactate + NAD+ <=> Pyruvate + NADH + H+ (R00704, EC 1.1.1.28). Catalysed by D-lactate dehydrogenase: ldhA (KIMC2_05040), KIMC2_19740.
- Ethanol <=> Acetaldehyde. Ethanol + NAD+ <=> Acetaldehyde + NADH + H+ (R00754, EC 1.1.1.1). Catalysed by acetaldehyde dehydrogenase / alcohol dehydrogenase: KIMC2_11240.
- beta-D-Glucose <=> beta-D-Glucose 6-phosphate. ATP + beta-D-Glucose <=> ADP + beta-D-Glucose 6-phosphate (R01600, EC 2.7.1.2). Catalysed by glucokinase: KIMC2_01210, KIMC2_08780.
- alpha-D-Glucose <=> alpha-D-Glucose 6-phosphate. ATP + alpha-D-Glucose <=> ADP + alpha-D-Glucose 6-phosphate (R01786, EC 2.7.1.2). Catalysed by glucokinase: KIMC2_01210, KIMC2_08780.
- D-Glucose 1-phosphate <=> alpha-D-Glucose 6-phosphate (R00959, EC 5.4.2.2). Catalysed by phosphoglucomutase: KIMC2_03800.
- Butanal <=> Butanoyl-CoA. Butanal + CoA + NAD+ <=> Butanoyl-CoA + NADH + H+ (R01172, EC 1.2.1.10). Catalysed by acetaldehyde dehydrogenase / alcohol dehydrogenase: KIMC2_11240.
- Benzoyl phosphate <=> Benzoate. Benzoyl phosphate + H2O <=> Benzoate + Orthophosphate (R01421, EC 3.6.1.7). Catalysed by acylphosphatase: acyP (KIMC2_07960).
- L-Homoserine <=> O-Phospho-L-homoserine. ATP + L-Homoserine <=> ADP + O-Phospho-L-homoserine (R01771, EC 2.7.1.39). Catalysed by homoserine kinase: thrB (KIMC2_12820).
- L-Threonine <=> Glycine. L-Threonine <=> Glycine + Acetaldehyde (R00751, EC 4.1.2.48). Catalysed by threonine aldolase: KIMC2_17520.
- L-Rhamnose <=> L-Rhamnulose (R02437, EC 5.3.1.14). Catalysed by L-rhamnose isomerase: rhaA (KIMC2_01550).
- L-Rhamnulose <=> L-Rhamnulose 1-phosphate. ATP + L-Rhamnulose <=> ADP + L-Rhamnulose 1-phosphate (R03014, EC 2.7.1.5). Catalysed by rhamnulokinase: rhaB (KIMC2_01530).
- L-Rhamnulose 1-phosphate <=> (S)-Lactaldehyde + Glycerone phosphate. L-Rhamnulose 1-phosphate <=> Glycerone phosphate + (S)-Lactaldehyde (R02263, EC 4.1.2.19). Catalysed by rhamnulose-1-phosphate aldolase: araD (KIMC2_01560).
- (S)-Lactate <=> Pyruvate. (S)-Lactate + NAD+ <=> Pyruvate + NADH + H+ (R00703, EC 1.1.1.27). Catalysed by L-lactate dehydrogenase: ldh (KIMC2_08030), hicD2 (KIMC2_18620).
- (S)-Lactate <=> (S)-Malate. (S)-Malate <=> (S)-Lactate + CO2 (R11074, EC 4.1.1.101). Catalysed by malolactic enzyme: KIMC2_18390.
- N-Succinyl-LL-2,6-diaminoheptanedioate <=> LL-2,6-Diaminoheptanedioate. N-Succinyl-LL-2,6-diaminoheptanedioate + H2O <=> Succinate + LL-2,6-Diaminoheptanedioate (R02734, EC 3.5.1.18). Catalysed by succinyl-diaminopimelate desuccinylase: KIMC2_09270, KIMC2_09350.
- LL-2,6-Diaminoheptanedioate <=> meso-2,6-Diaminoheptanedioate (R02735, EC 5.1.1.7). Catalysed by diaminopimelate epimerase: dapF (KIMC2_03880).
- meso-2,6-Diaminoheptanedioate <=> L-Lysine. meso-2,6-Diaminoheptanedioate <=> L-Lysine + CO2 (R00451, EC 4.1.1.20). Catalysed by diaminopimelate decarboxylase: lysA (KIMC2_03900).
- D-Fructose <=> D-Fructose 1-phosphate. Protein N(pi)-phospho-L-histidine + D-Fructose <=> Protein histidine + D-Fructose 1-phosphate (R03232, EC 2.7.1.202). Catalysed by fructose PTS system EIIA component: KIMC2_15460; fructose PTS system EIIB component: KIMC2_15450; fructose PTS system EIIBC or EIIC component: KIMC2_01200, KIMC2_15020, KIMC2_15440.
- 2-Carboxy-2,5-dihydro-5-oxofuran-2-acetate <=> 2-Oxo-2,3-dihydrofuran-5-acetate. 2-Carboxy-2,5-dihydro-5-oxofuran-2-acetate <=> 2-Oxo-2,3-dihydrofuran-5-acetate + CO2 (R03470, EC 4.1.1.44). Catalysed by 4-carboxymuconolactone decarboxylase: pcaC_1 (KIMC2_00810), pcaC_2 (KIMC2_05690), KIMC2_13750, KIMC2_13840, pcaC_3 (KIMC2_13860).
- D-Allose 6-phosphate <=> D-Allulose 6-phosphate (R09030, EC 5.3.1.6). Catalysed by ribose 5-phosphate isomerase B: KIMC2_04830.
- O-Phospho-L-serine <=> 3-Phosphonooxypyruvate. O-Phospho-L-serine + 2-Oxoglutarate <=> 3-Phosphonooxypyruvate + L-Glutamate (R04173, EC 2.6.1.52). Catalysed by phosphoserine aminotransferase: serC (KIMC2_12890).
- 2,3,4,5-Tetrahydrodipicolinate <=> (2S,4S)-4-Hydroxy-2,3,4,5-tetrahydrodipicolinate. 2,3,4,5-Tetrahydrodipicolinate + NAD+ + H2O <=> (2S,4S)-4-Hydroxy-2,3,4,5-tetrahydrodipicolinate + NADH + H+ (R04198, EC 1.17.1.8). Catalysed by 4-hydroxy-tetrahydrodipicolinate reductase: dapB (KIMC2_03940).
- 2,3,4,5-Tetrahydrodipicolinate <=> (2S,4S)-4-Hydroxy-2,3,4,5-tetrahydrodipicolinate. 2,3,4,5-Tetrahydrodipicolinate + NADP+ + H2O <=> (2S,4S)-4-Hydroxy-2,3,4,5-tetrahydrodipicolinate + NADPH + H+ (R04199, EC 1.17.1.8). Catalysed by 4-hydroxy-tetrahydrodipicolinate reductase: dapB.
- 2,3,4,5-Tetrahydrodipicolinate <=> N-Succinyl-2-L-amino-6-oxoheptanedioate. Succinyl-CoA + 2,3,4,5-Tetrahydrodipicolinate + H2O <=> CoA + N-Succinyl-2-L-amino-6-oxoheptanedioate (R04365, EC 2.3.1.117). Catalysed by 2,3,4,5-tetrahydropyridine-2,6-dicarboxylate N-succinyltransferase: dapH (KIMC2_03910).
- trans-3-Chloro-2-propene-1-ol <=> trans-3-Chloroallyl aldehyde. trans-3-Chloro-2-propene-1-ol + NAD+ <=> trans-3-Chloroallyl aldehyde + NADH + H+ (R05233, EC 1.1.1.1). Catalysed by acetaldehyde dehydrogenase / alcohol dehydrogenase: KIMC2_11240.
- cis-3-Chloro-2-propene-1-ol <=> cis-3-Chloroallyl aldehyde. cis-3-Chloro-2-propene-1-ol + NAD+ <=> cis-3-Chloroallyl aldehyde + NADH + H+ (R05234, EC 1.1.1.1). Catalysed by acetaldehyde dehydrogenase / alcohol dehydrogenase: KIMC2_11240.
- 1-Hydroxymethylnaphthalene <=> 1-Naphthaldehyde. 1-Hydroxymethylnaphthalene + NAD+ <=> 1-Naphthaldehyde + NADH + H+ (R06917, EC 1.1.1.1). Catalysed by acetaldehyde dehydrogenase / alcohol dehydrogenase: KIMC2_11240.
- (2-Naphthyl)methanol <=> 2-Naphthaldehyde. (2-Naphthyl)methanol + NAD+ <=> 2-Naphthaldehyde + NADH + H+ (R06927, EC 1.1.1.1). Catalysed by acetaldehyde dehydrogenase / alcohol dehydrogenase: KIMC2_11240.

Modules complete in this genome
- Pentose phosphate pathway, oxidative phase, glucose-6P => ribulose-5P (M00006)
- Phosphate acetyltransferase-acetate kinase pathway, acetyl-CoA => acetate (M00579)
